Valine, leucine and isoleucine degradation - Escherichia coli O78:H11:K80 H10407 (ETEC)
KEGG pathway elh00280
Organism: Escherichia coli O78:H11:K80 H10407 (ETEC) (Prokaryotes > Bacteria > Enterobacteria > Escherichia)
Genes are placed on KEGG's reference pathway by orthology. The organism may not use every step.
Class: Metabolism > Amino acid metabolism

## Reactions
L-Leucine <=> 4-Methyl-2-oxopentanoate. L-Leucine + 2-Oxoglutarate <=> 4-Methyl-2-oxopentanoate + L-Glutamate (R01090, EC 2.6.1.42). Catalysed by branched-chain amino acid aminotransferase: ETEC_4053.
Enzyme N6-(dihydrolipoyl)lysine => Enzyme N6-(lipoyl)lysine. Enzyme N6-(dihydrolipoyl)lysine + NAD+ <=> Enzyme N6-(lipoyl)lysine + NADH + H+ (R07618, EC 1.8.1.4). Catalysed by dihydrolipoyl dehydrogenase: ETEC_0112.
(R)-Methylmalonyl-CoA <=> Succinyl-CoA (R00833, EC 5.4.99.2). Catalysed by methylmalonyl-CoA mutase: ETEC_3109.
2-Methylbut-2-enoyl-CoA => (2S,3S)-3-Hydroxy-2-methylbutanoyl-CoA. (2S,3S)-3-Hydroxy-2-methylbutanoyl-CoA <=> 2-Methylbut-2-enoyl-CoA + H2O (R04204, EC 4.2.1.17). Catalysed by enoyl-CoA hydratase: ETEC_1468; 3-hydroxyacyl-CoA dehydrogenase / enoyl-CoA hydratase / 3-hydroxybutyryl-CoA epimerase: ETEC_2476; 3-hydroxyacyl-CoA dehydrogenase / enoyl-CoA hydratase / 3-hydroxybutyryl-CoA epimerase / enoyl-CoA isomerase: ETEC_4121.
(2S,3S)-3-Hydroxy-2-methylbutanoyl-CoA <=> 2-Methylacetoacetyl-CoA. (2S,3S)-3-Hydroxy-2-methylbutanoyl-CoA + NAD+ <=> 2-Methylacetoacetyl-CoA + NADH + H+ (R04203, EC 1.1.1.35). Catalysed by 3-hydroxyacyl-CoA dehydrogenase / enoyl-CoA hydratase / 3-hydroxybutyryl-CoA epimerase: ETEC_2476; 3-hydroxyacyl-CoA dehydrogenase / enoyl-CoA hydratase / 3-hydroxybutyryl-CoA epimerase / enoyl-CoA isomerase: ETEC_4121.
2-Methylacetoacetyl-CoA => Propanoyl-CoA + Acetyl-CoA. Propanoyl-CoA + Acetyl-CoA <=> CoA + 2-Methylacetoacetyl-CoA (R00927, EC 2.3.1.16). Catalysed by acetyl-CoA acyltransferase: ETEC_2477, ETEC_4120.
Acetyl-CoA <=> Acetoacetyl-CoA. 2 Acetyl-CoA <=> CoA + Acetoacetyl-CoA (R00238, EC 2.3.1.16, 2.3.1.9). Catalysed by acetyl-CoA C-acetyltransferase: ETEC_2358, ETEC_3031; acetyl-CoA acyltransferase: ETEC_2477, ETEC_4120.
2-Methylprop-2-enoyl-CoA => (S)-3-Hydroxyisobutyryl-CoA. 2-Methylprop-2-enoyl-CoA + H2O <=> (S)-3-Hydroxyisobutyryl-CoA (R04224, EC 4.2.1.17). Catalysed by enoyl-CoA hydratase: ETEC_1468; 3-hydroxyacyl-CoA dehydrogenase / enoyl-CoA hydratase / 3-hydroxybutyryl-CoA epimerase: ETEC_2476; 3-hydroxyacyl-CoA dehydrogenase / enoyl-CoA hydratase / 3-hydroxybutyryl-CoA epimerase / enoyl-CoA isomerase: ETEC_4121.
3-Methylcrotonyl-CoA <=> 3-Hydroxyisovaleryl-CoA. 3-Hydroxyisovaleryl-CoA <=> 3-Methylcrotonyl-CoA + H2O (R04137, EC 4.2.1.17). Catalysed by enoyl-CoA hydratase: ETEC_1468; 3-hydroxyacyl-CoA dehydrogenase / enoyl-CoA hydratase / 3-hydroxybutyryl-CoA epimerase: ETEC_2476; 3-hydroxyacyl-CoA dehydrogenase / enoyl-CoA hydratase / 3-hydroxybutyryl-CoA epimerase / enoyl-CoA isomerase: ETEC_4121.
L-Valine <=> 3-Methyl-2-oxobutanoic acid. L-Valine + 2-Oxoglutarate <=> 3-Methyl-2-oxobutanoic acid + L-Glutamate (R01214, EC 2.6.1.42). Catalysed by branched-chain amino acid aminotransferase: ETEC_4053.
L-Isoleucine <=> (S)-3-Methyl-2-oxopentanoic acid. L-Isoleucine + 2-Oxoglutarate <=> (S)-3-Methyl-2-oxopentanoic acid + L-Glutamate (R02199, EC 2.6.1.42). Catalysed by branched-chain amino acid aminotransferase: ETEC_4053.
L-3-Aminoisobutanoate <=> (S)-Methylmalonate semialdehyde. L-3-Aminoisobutanoate + 2-Oxoglutarate <=> (S)-Methylmalonate semialdehyde + L-Glutamate (R04188, EC 2.6.1.22). Catalysed by 4-aminobutyrate aminotransferase / (S)-3-amino-2-methylpropionate transaminase / 5-aminovalerate transaminase: ETEC_2859.
